One subsystem of Caccovivens_sp930979925_corn_gapFilled_adapted (ParkinsonLab/Chicken_microbiome), a genome-scale metabolic model of an organism or community that the file does not name: 8 reactions and 5 genes.
The model file names no subsystems; reactions are grouped by the subsystem or pathway that their identifiers have in BiGG, VMH, KEGG or MetaCyc, so a group may be only a fragment of its pathway.

1. D-fructose-1,6-bisphosphate D-glyceraldehyde-3-phosphate-lyase (glycerone-phosphate-forming), EC 4.1.2.13, 4.1.2.7
   D-fructose-1,6-bisphosphate <=> Glyceraldehyde3-phosphate + Glycerone-phosphate  (cytosol)
   Genes: k141_34_898_35
   KEGG R01068; MetaNetX MNXR99459

2. D-glyceraldehyde-3-phosphate aldose-ketose-isomerase, EC 5.3.1.1
   Glyceraldehyde3-phosphate <=> Glycerone-phosphate  (cytosol)
   Genes: k141_140_8773_8048
   KEGG R01015; MetaNetX MNXR104918

3. Sedoheptulose 1,7-bisphosphate D-glyceraldehyde-3-phosphate-lyase, EC 4.1.2.13, 4.1.2.7
   Sedoheptulose 1,7-bisphosphate <=> Glycerone-phosphate + D-Erythrose4-phosphate  (cytosol)
   Genes: k141_34_898_35
   KEGG R01829; MetaNetX MNXR99461

4. D-Fructose 1-phosphate D-glyceraldehyde-3-phosphate-lyase, EC 4.1.2.13, 4.1.2.7
   D-fructose-1-phosphate <=> Glycerone-phosphate + D-Glyceraldehyde  (cytosol)
   Genes: k141_34_898_35
   KEGG R02568; MetaNetX MNXR99460

5. beta-D-fructose-1,6-bisphosphate D-glyceraldehyde-3-phosphate-lyase (glycerone-phosphate-forming), EC 4.1.2.13, 4.1.2.7
   1,6-di-O-phosphonato-beta-D-fructofuranose <=> Glyceraldehyde3-phosphate + Glycerone-phosphate  (cytosol)
   Genes: k141_34_898_35

6. D-Glyceraldehyde-3-phosphate:NAD+ oxidoreductase(phosphorylating), EC 1.2.1.12
   Phosphate + Glyceraldehyde3-phosphate + NAD <=> H+ + NADH + 1,3-Bisphospho-D-glycerate  (cytosol)
   Genes: k141_339_4485_5483
   KEGG R01061; MetaNetX MNXR100040

7. ATP:3-phospho-D-glycerate 1-phosphotransferase, EC 2.7.2.3
   ATP + 3-Phosphoglycerate <=> ADP + 1,3-Bisphospho-D-glycerate  (cytosol)
   Genes: k141_140_9957_8791
   KEGG R01512; MetaNetX MNXR102538

8. 2-Phospho-D-glycerate 2,3-phosphomutase, EC 5.4.2.12
   2-Phospho-D-glycerate <=> 3-Phosphoglycerate  (cytosol)
   Genes: k141_617_2171_690
   KEGG R01518; MetaNetX MNXR102547

Subsystem: glycolysis II (from fructose 6-phosphate)